One subsystem of iJL432 (SophiaSantos/DesignOptimizationMicrobialCommunities), a genome-scale metabolic model of an organism or community that the file does not name: 71 reactions.
The model file names no subsystems; reactions are grouped by the subsystem or pathway that their identifiers have in BiGG, VMH, KEGG or MetaCyc, so a group may be only a fragment of its pathway.

- LCTS Ext [external] + PEP [cytosol] -> PYR [cytosol] + LCTS6P [cytosol]. LACTpts, no gene assigned. Closed in the default model.
- LSER Ext [external] -> LSER [cytosol]. LSERt, no gene assigned. Closed in the default model.
- ATP [cytosol] + LARG Ext [external] -> Pi [cytosol] + LARG [cytosol] + ADP [cytosol]. LARGabc, no gene assigned. Closed in the default model.
- LLYS Ext [external] -> LLYS [cytosol]. LLYSt, no gene assigned. Closed in the default model.
- LPHE Ext [external] -> LPHE [cytosol]. LPHEt, no gene assigned. Closed in the default model.
- NH3 Ext [external] -> NH3 [cytosol]. NH3t, no gene assigned.
- Pi Ext [external] + ATP [cytosol] -> 2 Pi [cytosol] + ADP [cytosol]. Piabc, no gene assigned.
- LARG Ext [external] -> LARG [cytosol]. LARGt, no gene assigned. Closed in the default model.
- LTRP Ext [external] -> LTRP [cytosol]. LTRPt, no gene assigned. Closed in the default model.
- ACGAM Ext [external] + PEP [cytosol] -> ACGAM6P [cytosol] + PYR [cytosol]. ACGAMpts, no gene assigned. Closed in the default model.
- LILE Ext [external] -> LILE [cytosol]. LILEt, no gene assigned. Closed in the default model.
- LVAL Ext [external] -> LVAL [cytosol]. LVALt, no gene assigned. Closed in the default model.
- ACETOIN [cytosol] -> ACETOIN Ext [external]. ACETOINt, no gene assigned.
- LALA Ext [external] + ATP [cytosol] -> LALA [cytosol] + Pi [cytosol] + ADP [cytosol]. LALAabc, no gene assigned. Closed in the default model.
- LASN Ext [external] -> LASN [cytosol]. LASNt, no gene assigned. Closed in the default model.
- BU [cytosol] -> BU Ext [external]. BUt, no gene assigned.
- LCYS Ext [external] -> LCYS [cytosol]. LCYSt, no gene assigned. Closed in the default model.
- ATP [cytosol] + LHIS Ext [external] -> Pi [cytosol] + LHIS [cytosol] + ADP [cytosol]. LHISabc, no gene assigned. Closed in the default model.
- LAC [cytosol] -> LAC Ext [external]. LACt, no gene assigned. Closed in the default model.
- FORM [cytosol] -> FORM Ext [external]. FORMt, no gene assigned. Closed in the default model.
- LASP Ext [external] -> LASP [cytosol]. LASPt, no gene assigned. Closed in the default model.
- LASP [cytosol] + ATP [cytosol] + LGLN Ext [external] -> AMP [cytosol] + PPi [cytosol] + LGLU [cytosol] + LASN [cytosol]. NITROGEN5, no gene assigned.
- LGLU [cytosol] + ATP [cytosol] + NH3 [cytosol] -> Pi [cytosol] + ADP [cytosol] + LGLN Ext [external]. NITROGEN3, no gene assigned.
- ATP [cytosol] + DNAD [cytosol] + LGLN Ext [external] -> AMP [cytosol] + PPi [cytosol] + LGLU [cytosol] + NAD [cytosol]. GLU3, no gene assigned.
- 2 ATP [cytosol] + HCO3 [cytosol] + LGLN Ext [external] -> LGLU [cytosol] + Pi [cytosol] + 2 ADP [cytosol] + CBP [cytosol]. PYRM1, no gene assigned.
- CBRN [cytosol] + 2 ATP [cytosol] + 2 LGLN Ext [external] -> 2 LGLU [cytosol] + CBRNDA [cytosol] + 2 Pi [cytosol] + 2 ADP [cytosol]. PORCHL20, no gene assigned.
- ACBRNDA [cytosol] + 4 ATP [cytosol] + 4 LGLN Ext [external] -> 4 LGLU [cytosol] + ACBRNHA [cytosol] + 4 Pi [cytosol] + 4 ADP [cytosol]. PORCHL25, no gene assigned.
- CHOR [cytosol] + LGLN Ext [external] -> ANTH [cytosol] + PYR [cytosol] + LGLU [cytosol]. PTT8, no gene assigned.
- UTP [cytosol] + ATP [cytosol] + LGLN Ext [external] -> CTP [cytosol] + LGLU [cytosol] + Pi [cytosol] + ADP [cytosol]. PYRM10, no gene assigned.
- NADPH [cytosol] + AKG [cytosol] + LGLN Ext [external] -> NADP [cytosol] + 2 LGLU [cytosol]. NITROGEN4, no gene assigned.
- PRLP [cytosol] + LGLN Ext [external] -> AICAR [cytosol] + LGLU [cytosol] + EIG3P [cytosol]. HIS5, no gene assigned.
- F6P [cytosol] + LGLN Ext [external] -> LGLU [cytosol] + GAM6P [cytosol]. AMSU1, no gene assigned.
- ATP [cytosol] + XMP [cytosol] + LGLN Ext [external] -> AMP [cytosol] + PPi [cytosol] + LGLU [cytosol] + GMP [cytosol]. PUR29, no gene assigned.
- ATP [cytosol] + FGAR [cytosol] + LGLN Ext [external] -> FGAM [cytosol] + LGLU [cytosol] + Pi [cytosol] + ADP [cytosol]. PUR4, no gene assigned.
- PRPP [cytosol] + LGLN Ext [external] -> PPi [cytosol] + LGLU [cytosol] + PRAM [cytosol]. PUR1, no gene assigned.
- ATP [cytosol] + LTHR Ext [external] -> LTHR [cytosol] + Pi [cytosol] + ADP [cytosol]. LTHRabc, no gene assigned. Closed in the default model.
- LALA Ext [external] -> LALA [cytosol]. LALAt, no gene assigned. Closed in the default model.
- BUOH [cytosol] -> BUOH Ext [external]. BUOHt, no gene assigned.
- SUCR Ext [external] + PEP [cytosol] -> PYR [cytosol] + SUC6P [cytosol]. SUCRpts, no gene assigned. Closed in the default model.
- PABA Ext [external] -> PABA [cytosol]. PABAt, no gene assigned.
- LLEU Ext [external] -> LLEU [cytosol]. LLEUt, no gene assigned. Closed in the default model.
- LILE Ext [external] + ATP [cytosol] -> Pi [cytosol] + LILE [cytosol] + ADP [cytosol]. LILEabc, no gene assigned. Closed in the default model.
- LMET Ext [external] -> LMET [cytosol]. LMETt, no gene assigned. Closed in the default model.
- FRU Ext [external] + PEP [cytosol] -> PYR [cytosol] + F1P [cytosol]. D-fructose transport via PEP:Pyr PTS, no gene assigned. Closed in the default model.
- GAL Ext [external] -> GAL [cytosol]. GALt, no gene assigned. Closed in the default model.
- ATP [cytosol] + LASN Ext [external] -> Pi [cytosol] + LASN [cytosol] + ADP [cytosol]. LASNabc, no gene assigned. Closed in the default model.
- MALT Ext [external] + PEP [cytosol] -> PYR [cytosol] + MALT6P [cytosol]. Maltose transport via PEP:Pyr PTS, no gene assigned. Closed in the default model.
- NO2 Ext [external] -> NO2 [cytosol]. NO2t, no gene assigned. Closed in the default model.
- LGLU Ext [external] -> LGLU [cytosol]. LGLUt, no gene assigned. Closed in the default model.
- MAN Ext [external] + PEP [cytosol] -> PYR [cytosol] + MAN6P [cytosol]. D-mannose transport via PEP:Pyr PTS, no gene assigned. Closed in the default model.
- ATP [cytosol] + LGLU Ext [external] -> LGLU [cytosol] + Pi [cytosol] + ADP [cytosol]. LGLUabc, no gene assigned. Closed in the default model.
- GLYCALD [cytosol] -> GLYCALD Ext [external]. GLYCALDt, no gene assigned.
- ATP [cytosol] + LLYS Ext [external] -> LLYS [cytosol] + Pi [cytosol] + ADP [cytosol]. LLYSabc, no gene assigned. Closed in the default model.
- ATP [cytosol] + LPRO Ext [external] -> LPRO [cytosol] + Pi [cytosol] + ADP [cytosol]. LPROabc, no gene assigned. Closed in the default model.
- PROP [cytosol] -> PROP Ext [external]. PROPt, no gene assigned. Closed in the default model.
- ATP [cytosol] + LCYS Ext [external] -> Pi [cytosol] + ADP [cytosol] + LCYS [cytosol]. LCYSabc, no gene assigned. Closed in the default model.
- LHIS Ext [external] -> LHIS [cytosol]. LHISt, no gene assigned. Closed in the default model.
- Pi Ext [external] -> Pi [cytosol]. Pi1, no gene assigned. Closed in the default model.
- ATP [cytosol] + LVAL Ext [external] -> LVAL [cytosol] + Pi [cytosol] + ADP [cytosol]. LVALabc, no gene assigned. Closed in the default model.
- LPRO Ext [external] -> LPRO [cytosol]. LPROt, no gene assigned. Closed in the default model.
- AC [cytosol] -> AC Ext [external]. ACt, no gene assigned.
- LMET Ext [external] + ATP [cytosol] -> LMET [cytosol] + Pi [cytosol] + ADP [cytosol]. LMETabc, no gene assigned. Closed in the default model.
- MNL Ext [external] + PEP [cytosol] -> PYR [cytosol] + MNL1P [cytosol]. Mannitol transport via PEP:Pyr PTS, no gene assigned. Closed in the default model.
- GLC Ext [external] + PEP [cytosol] -> G6P [cytosol] + PYR [cytosol]. D-glucose transport via PEP:Pyr PTS, no gene assigned.
- LTHR Ext [external] -> LTHR [cytosol]. LTHRt, no gene assigned. Closed in the default model.
- ACETONE [cytosol] -> ACETONE Ext [external]. ACETONEt, no gene assigned.
- ATP [cytosol] + LASP Ext [external] -> LASP [cytosol] + Pi [cytosol] + ADP [cytosol]. LASPabc, no gene assigned. Closed in the default model.
- LARAB Ext [external] -> LARAB [cytosol]. ARABt, no gene assigned. Closed in the default model.
- SO4 Ext [external] + ATP [cytosol] -> Pi [cytosol] + ADP [cytosol] + SO4 [cytosol]. SULFATEt, no gene assigned.
- H2 [cytosol] -> H2 Ext [external]. H2t, no gene assigned.
- LTYR Ext [external] -> LTYR [cytosol]. LTYRt, no gene assigned. Closed in the default model.

Subsystem: Transport